Transport, Inner Membrane in Mycolicibacterium vaccae 95051
Subsystem of KBase model GCF_001655245.1, a genome-scale metabolic model of Mycolicibacterium vaccae 95051. It holds 37 reactions and 65 genes.
The model file names no subsystems; reactions are grouped by the subsystem or pathway that their identifiers have in BiGG, VMH, KEGG or MetaCyc, so a group may be only a fragment of its pathway.

1. D-xylose transport via ABC system (rxn05167_c0)
   H2O [cytosol] + ATP [cytosol] + Xylose [extracellular space] -> ADP [cytosol] + Phosphate [cytosol] + H+ [cytosol] + Xylose [cytosol]
   Genes: MYVA_RS25360 and MYVA_RS25350 and MYVA_RS25355

2. D-glucosamine transport via PEP:Pyr PTS (rxn05569_c0)
   Phosphoenolpyruvate [cytosol] + GLUM [extracellular space] <-> Pyruvate [cytosol] + D-Glucosamine phosphate [cytosol]
   Genes: MYVA_RS00465

3. D-fructose transport via PEP:Pyr PTS (rxn05560_c0)
   Phosphoenolpyruvate [cytosol] + D-Fructose [extracellular space] <-> Pyruvate [cytosol] + D-fructose-1-phosphate [cytosol]
   Genes: MYVA_RS00450 and MYVA_RS00465

4. mannitol transport via PEP:Pyr PTS (rxn05617_c0)
   Phosphoenolpyruvate [cytosol] + D-Mannitol [extracellular space] <-> Pyruvate [cytosol] + D-mannitol-1-phosphate [cytosol]
   Genes: MYVA_RS26830 and MYVA_RS00465

5. maltose transport via PEP:Pyr PTS (rxn05607_c0)
   Phosphoenolpyruvate [cytosol] + Maltose [extracellular space] <-> Pyruvate [cytosol] + maltose-6-phosphate [cytosol]
   Genes: MYVA_RS00465

6. sucrose transport via PEP:Pyr PTS (rxn05655_c0)
   Phosphoenolpyruvate [cytosol] + Sucrose [extracellular space] <-> Pyruvate [cytosol] + 6-Phosphosucrose [cytosol]
   Genes: MYVA_RS00465

7. Galactitol transport via PEP:Pyr PTS (rxn05567_c0)
   Phosphoenolpyruvate [cytosol] + Dulcose [extracellular space] <-> Pyruvate [cytosol] + Galactitol 1-phosphate [cytosol]
   Genes: MYVA_RS00465

8. N-Acetyl-D-glucosamine transport via PEP:Pyr PTS (rxn05485_c0)
   Phosphoenolpyruvate [cytosol] + N-Acetyl-D-glucosamine [extracellular space] <-> Pyruvate [cytosol] + N-Acetyl-D-glucosamine 6-phosphate [cytosol]
   Genes: MYVA_RS00465

9. arbutin transport via PEP:Pyr PTS (rxn05501_c0)
   Phosphoenolpyruvate [cytosol] + Ursin [extracellular space] <-> Pyruvate [cytosol] + Arbutin-6P [cytosol]
   Genes: MYVA_RS00465

10. D-sorbitol transport via PEP:Pyr PTS (rxn10184_c0)
   Phosphoenolpyruvate [cytosol] + Sorbitol [extracellular space] <-> Pyruvate [cytosol] + Sorbitol 6-phosphate [cytosol]
   Genes: MYVA_RS00465

11. D-mannose transport via PEP:Pyr PTS (rxn05610_c0)
   Phosphoenolpyruvate [cytosol] + D-Mannose [extracellular space] <-> Pyruvate [cytosol] + D-mannose-6-phosphate [cytosol]
   Genes: MYVA_RS00465

12. D-glucose transport via PEP:Pyr PTS (rxn05226_c0)
   D-Glucose [extracellular space] + Phosphoenolpyruvate [cytosol] <-> Pyruvate [cytosol] + D-glucose-6-phosphate [cytosol]
   Genes: MYVA_RS00465

13. trehalose transport via PEP:Pyr PTS (rxn02005_c0)
   Phosphoenolpyruvate [cytosol] + TRHL [extracellular space] <-> Pyruvate [cytosol] + Trehalose 6-phosphate [cytosol]
   Genes: MYVA_RS00465

14. ATP phosphohydrolase (glycerol-3-phosphate-importing) (rxn05158_c0), EC 3.6.3.20, 7.6.2.j
   H2O [cytosol] + ATP [cytosol] + Glycerol-3-phosphate [extracellular space] -> ADP [cytosol] + Phosphate [cytosol] + H+ [cytosol] + Glycerol-3-phosphate [cytosol]
   Genes: MYVA_RS15725 and MYVA_RS12315

15. nonpolar-amino-acid-transporting ATPase (rxn05161_c0), EC 3.6.3.22
   H2O [cytosol] + ATP [cytosol] + L-Leucine [extracellular space] -> ADP [cytosol] + Phosphate [cytosol] + H+ [cytosol] + L-Leucine [cytosol]
   Genes: MYVA_RS13385 or MYVA_RS13365 or MYVA_RS13375 or (MYVA_RS13380 and MYVA_RS22805) or MYVA_RS13370

16. arginine/ornithine antiporter (rxn10131_c0)
   L-Arginine [extracellular space] + Ornithine [cytosol] <-> L-Arginine [cytosol] + Ornithine [extracellular space]
   Genes: MYVA_RS02340

17. ethanesulfonate transport via ABC system (rxn05552_c0)
   H2O [cytosol] + ATP [cytosol] + ethanesulfonate [extracellular space] -> ADP [cytosol] + Phosphate [cytosol] + H+ [cytosol] + ethanesulfonate [cytosol]
   Genes: MYVA_RS27985 and MYVA_RS23890 and MYVA_RS15895 and MYVA_RS27980 and MYVA_RS00240 and MYVA_RS15890 and MYVA_RS16165 and MYVA_RS00230 and MYVA_RS16160 and MYVA_RS15900 and MYVA_RS27990 and MYVA_RS16155 and MYVA_RS00235

18. ATP phosphohydrolase (taurine-importing) (rxn05172_c0), EC 3.6.3.36, 3.A.1.17.-
   H2O [cytosol] + ATP [cytosol] + Taurine [extracellular space] -> ADP [cytosol] + Phosphate [cytosol] + H+ [cytosol] + Taurine [cytosol]
   Genes: (MYVA_RS27985 and MYVA_RS27980 and MYVA_RS15890 and MYVA_RS15895 and MYVA_RS00240 and MYVA_RS23890 and MYVA_RS16165 and MYVA_RS00230 and MYVA_RS16160 and MYVA_RS15900 and MYVA_RS27990 and MYVA_RS16155 and MYVA_RS00235) or MYVA_RS00580

19. spermidine transport via ABC system (rxn05175_c0), EC 3.6.3.31
   H2O [cytosol] + ATP [cytosol] + Spermidine [extracellular space] -> ADP [cytosol] + Phosphate [cytosol] + H+ [cytosol] + Spermidine [cytosol]
   Genes: MYVA_RS03870 and MYVA_RS16045 and MYVA_RS16060 and MYVA_RS03865 and MYVA_RS03860 and MYVA_RS16055

20. putrescine transport via ABC system (rxn05163_c0), EC 3.6.3.31
   H2O [cytosol] + ATP [cytosol] + Putrescine [extracellular space] -> ADP [cytosol] + Phosphate [cytosol] + H+ [cytosol] + Putrescine [cytosol]
   Genes: MYVA_RS03870 and MYVA_RS16045 and MYVA_RS16060 and MYVA_RS03865 and MYVA_RS03860 and MYVA_RS16055

21. L-arabinose transport via ABC system (rxn05173_c0)
   H2O [cytosol] + ATP [cytosol] + L-Arabinose [extracellular space] -> ADP [cytosol] + Phosphate [cytosol] + H+ [cytosol] + L-Arabinose [cytosol]
   Genes: MYVA_RS10305 or (MYVA_RS10310 and MYVA_RS10355) or MYVA_RS10315

22. ATP phosphohydrolase (disaccharide-importing) (rxn05608_c0), EC 3.6.3.18
   H2O [cytosol] + ATP [cytosol] + Amylotriose [extracellular space] -> ADP [cytosol] + Phosphate [cytosol] + H+ [cytosol] + Amylotriose [cytosol]
   Genes: MYVA_RS15720 and MYVA_RS15730 and MYVA_RS11845 and MYVA_RS11855 and MYVA_RS15735 and MYVA_RS11850

23. Maltose-ABC transport (rxn05170_c0), EC 3.6.3.18, 3.6.3.19, 3.A.1.1.-
   H2O [cytosol] + ATP [cytosol] + Maltose [extracellular space] -> ADP [cytosol] + Phosphate [cytosol] + H+ [cytosol] + Maltose [cytosol]
   Genes: (MYVA_RS15720 and MYVA_RS11845) or (MYVA_RS11855 and MYVA_RS15735 and MYVA_RS15730 and MYVA_RS11850)

24. Isethionate transport via ABC system (rxn05594_c0)
   H2O [cytosol] + ATP [cytosol] + Isethionate [extracellular space] -> ADP [cytosol] + Phosphate [cytosol] + H+ [cytosol] + Isethionate [cytosol]
   Genes: MYVA_RS27985 and MYVA_RS27980 and MYVA_RS15895 and MYVA_RS23890 and MYVA_RS00240 and MYVA_RS15890 and MYVA_RS16165 and MYVA_RS00230 and MYVA_RS16160 and MYVA_RS15900 and MYVA_RS27990 and MYVA_RS16155 and MYVA_RS00235

25. butanesulfonate transport via ABC system (rxn05512_c0)
   H2O [cytosol] + ATP [cytosol] + butanesulfonate [extracellular space] -> ADP [cytosol] + Phosphate [cytosol] + H+ [cytosol] + butanesulfonate [cytosol]
   Genes: MYVA_RS27985 and MYVA_RS23890 and MYVA_RS15895 and MYVA_RS27980 and MYVA_RS00240 and MYVA_RS15890 and MYVA_RS16165 and MYVA_RS00230 and MYVA_RS16160 and MYVA_RS15900 and MYVA_RS27990 and MYVA_RS16155 and MYVA_RS00235

26. Glycine betaine transport via ABC system (rxn05181_c0), EC 3.A.1.12.-
   H2O [cytosol] + ATP [cytosol] + BET [extracellular space] -> ADP [cytosol] + Phosphate [cytosol] + H+ [cytosol] + BET [cytosol]
   Genes: (MYVA_RS16235 and MYVA_RS26885) or (MYVA_RS26890 and MYVA_RS16225) or MYVA_RS26875

27. formate transport in via proton symport (rxn05559_c0)
   Formate [extracellular space] + H+ [extracellular space] <-> Formate [cytosol] + H+ [cytosol]
   Genes: MYVA_RS19065

28. nonpolar-amino-acid-transporting ATPase (rxn05165_c0), EC 3.6.3.22
   H2O [cytosol] + ATP [cytosol] + L-Proline [extracellular space] -> ADP [cytosol] + Phosphate [cytosol] + H+ [cytosol] + L-Proline [cytosol]
   Genes: (MYVA_RS16235 and MYVA_RS26885) or (MYVA_RS26890 and MYVA_RS16225)

29. manganese transport in via proton symport (rxn05618_c0), EC 2.A.55.-.-
   Mn2+ [extracellular space] + H+ [extracellular space] -> Mn2+ [cytosol] + H+ [cytosol]
   Genes: MYVA_RS23115

30. monosaccharide-transporting ATPase (rxn05160_c0), EC 3.6.3.17
   H2O [cytosol] + ATP [cytosol] + D-Ribose [extracellular space] -> ADP [cytosol] + Phosphate [cytosol] + H+ [cytosol] + D-Ribose [cytosol]
   Genes: MYVA_RS28725 and MYVA_RS10345

31. sulfoacetate transport via ABC system (rxn05656_c0)
   H2O [cytosol] + ATP [cytosol] + Sulfoacetate [extracellular space] -> ADP [cytosol] + Phosphate [cytosol] + H+ [cytosol] + Sulfoacetate [cytosol]
   Genes: MYVA_RS27985 and MYVA_RS27980 and MYVA_RS15890 and MYVA_RS23890 and MYVA_RS00240 and MYVA_RS15895 and MYVA_RS16165 and MYVA_RS00230 and MYVA_RS16160 and MYVA_RS15900 and MYVA_RS27990 and MYVA_RS16155 and MYVA_RS00235

32. maltohexaose transport via ABC system (rxn10174_c0)
   H2O [cytosol] + ATP [cytosol] + Maltohexaose [extracellular space] -> ADP [cytosol] + Phosphate [cytosol] + H+ [cytosol] + Maltohexaose [cytosol]
   Genes: (MYVA_RS11855 and MYVA_RS15735) or (MYVA_RS11850 and MYVA_RS15730) or (MYVA_RS15720 and MYVA_RS11845)

33. nonpolar-amino-acid-transporting ATPase (rxn05179_c0), EC 3.6.3.22
   H2O [cytosol] + ATP [cytosol] + L-Isoleucine [extracellular space] -> ADP [cytosol] + Phosphate [cytosol] + H+ [cytosol] + L-Isoleucine [cytosol]
   Genes: MYVA_RS13385 or MYVA_RS13365 or MYVA_RS13375 or (MYVA_RS13380 and MYVA_RS22805) or MYVA_RS13370

34. methanesulfonate transport via ABC system (rxn05621_c0)
   H2O [cytosol] + ATP [cytosol] + methanesulfonate [extracellular space] -> ADP [cytosol] + Phosphate [cytosol] + H+ [cytosol] + methanesulfonate [cytosol]
   Genes: MYVA_RS27985 and MYVA_RS23890 and MYVA_RS15890 and MYVA_RS15895 and MYVA_RS00240 and MYVA_RS27980 and MYVA_RS16165 and MYVA_RS00230 and MYVA_RS16160 and MYVA_RS15900 and MYVA_RS27990 and MYVA_RS16155 and MYVA_RS00235

35. ATP phosphohydrolase (polar-amino-acid-importing) (rxn05155_c0), EC 3.6.3.21, 7.4.2.1
   H2O [cytosol] + ATP [cytosol] + L-Glutamine [extracellular space] -> ADP [cytosol] + Phosphate [cytosol] + L-Glutamine [cytosol] + H+ [cytosol]
   Genes: (MYVA_RS13295 and MYVA_RS22075 and MYVA_RS02650 and MYVA_RS22070 and MYVA_RS12700 and MYVA_RS04700 and MYVA_RS08200) or MYVA_RS13305

36. nonpolar-amino-acid-transporting ATPase (rxn05168_c0), EC 3.6.3.22
   H2O [cytosol] + ATP [cytosol] + L-Valine [extracellular space] -> ADP [cytosol] + Phosphate [cytosol] + H+ [cytosol] + L-Valine [cytosol]
   Genes: MYVA_RS13385 or MYVA_RS13365 or MYVA_RS13375 or (MYVA_RS13380 and MYVA_RS22805) or MYVA_RS13370

37. thiamine transport via ABC system (rxn05177_c0), EC 7.6.2.p
   H2O [cytosol] + ATP [cytosol] + Thiamin [extracellular space] -> ADP [cytosol] + Phosphate [cytosol] + H+ [cytosol] + Thiamin [cytosol]
   Genes: MYVA_RS27555 or (MYVA_RS28190 and MYVA_RS28185)

Genes: MYVA_RS25360, MYVA_RS25350, MYVA_RS25355, MYVA_RS00465, MYVA_RS00450, MYVA_RS15725, MYVA_RS12315, MYVA_RS13385, MYVA_RS13365, MYVA_RS13375, MYVA_RS13380, MYVA_RS22805, MYVA_RS13370, MYVA_RS26830, MYVA_RS02340, MYVA_RS27985, MYVA_RS23890, MYVA_RS15895, MYVA_RS27980, MYVA_RS00240, MYVA_RS15890, MYVA_RS16165, MYVA_RS00230, MYVA_RS16160, MYVA_RS15900, MYVA_RS27990, MYVA_RS16155, MYVA_RS00235, MYVA_RS00580, MYVA_RS03870, MYVA_RS16045, MYVA_RS16060, MYVA_RS03865, MYVA_RS03860, MYVA_RS16055, MYVA_RS10305, MYVA_RS10310, MYVA_RS10355, MYVA_RS10315, MYVA_RS15720, MYVA_RS15730, MYVA_RS11845, MYVA_RS11855, MYVA_RS15735, MYVA_RS11850, MYVA_RS16235, MYVA_RS26885, MYVA_RS26890, MYVA_RS16225, MYVA_RS26875, MYVA_RS19065, MYVA_RS23115, MYVA_RS28725, MYVA_RS10345, MYVA_RS13295, MYVA_RS22075, MYVA_RS02650, MYVA_RS22070, MYVA_RS12700, MYVA_RS04700, MYVA_RS08200, MYVA_RS13305, MYVA_RS27555, MYVA_RS28190, MYVA_RS28185